Exchange and demand reactions in Lactobacillus gigeriorum DSM 23908 = CRBIP 24.85
Subsystem of Lactobacillus gigeriorum DSM 23908 = CRBIP 24.85 (Tjmoutinho/Lactobacillus), a genome-scale metabolic model of Lactobacillus gigeriorum DSM 23908 = CRBIP 24.85. It holds 89 reactions.

Boundary reactions, extracellular, both ways: H+; L-methionine R-oxide; Pb; Glycine; L-alanylglycine; ala-L-Thr-L; PPi; ala-L-glu-L; Salicin; Cd2+; GLUM; D-Fructose; Glycerol-3-phosphate; H2O; Cu2+; D-Mannitol; Cys-Gly; L-Arginine; Ornithine; Maltose; Glycerol; Gly-Met; Phosphate; L-Methionine; Zn2+; ala-L-asp-L; Sucrose; Dulcose; Gly-Phe; D-Serine; L-Serine; D-Methionine; N-Acetyl-D-glucosamine; Gly-Cys; Ursin; XAN; Gly-Gln; Riboflavin; Sorbitol; D-Alanine; Mg; L-Malate; Na+; D-Mannose; Gly-Tyr; fe3; Co2+; L-Methionine S-oxide; 2-Oxoglutarate; Hg2+; Ala-Leu; gly-asp-L; D-Glucose; TRHL; HYXN; gly-pro-L; Gly-Leu; O2; gly-glu-L; Ala-Gln; Uracil; met-L-ala-L; gly-asn-L; K+; Ala-His; Thiamin; CELB; CO2; Guanosine; Spermidine; Cobinamide; Mn2+; NADP; L-Isoleucine; Sulfate; L-Valine; Dephospho-CoA; Putrescine; Cl-; CoA; Folate; Heme; meso-2,6-Diaminopimelate; Menaquinone 7; Ca2+; L-Lysine; ocdca; L-Tryptophan.
Boundary reactions, cytosol, both ways: Biomass.